Cardiolipin Biosynthesis CL(18:4(6Z,9Z,12Z,15Z)/18:2(9Z,12Z)/20:2(11Z,14Z)/16:1(9Z)) (SMP0219926)

Organism: Homo sapiens
Category: Metabolite Pathway / Metabolic

Summary:
Cardiolipin (CL) is an important component of the inner mitochondrial membrane where it constitutes about 20% of the total lipid composition. It is essential for the optimal function of numerous enzymes that are involved in mitochondrial energy metabolism (Wikipedia). Cardiolipin biosynthesis occurs mainly in the mitochondria, but there also exists an alternative synthesis route for CDP-diacylglycerol that takes place in the endoplasmic reticulum. This second route may supplement this pathway. All membrane-localized enzymes are coloured dark green in the image. First, dihydroxyacetone phosphate (or glycerone phosphate) from glycolysis is used by the cytosolic enzyme glycerol-3-phosphate dehydrogenase [NAD(+)] to synthesize sn-glycerol 3-phosphate. Second, the mitochondrial outer membrane enzyme glycerol-3-phosphate acyltransferase esterifies an acyl-group to the sn-1 position of sn-glycerol 3-phosphate to form 1-acyl-sn-glycerol 3-phosphate (lysophosphatidic acid or LPA). Third, the enzyme 1-acyl-sn-glycerol-3-phosphate acyltransferase converts LPA into phosphatidic acid (PA or 1,2-diacyl-sn-glycerol 3-phosphate) by esterifying an acyl-group to the sn-2 position of the glycerol backbone. PA is then transferred to the inner mitochondrial membrane to continue cardiolipin synthesis. Fourth, magnesium-dependent phosphatidate cytidylyltransferase catalyzes the conversion of PA into CDP-diacylglycerol. Fifth, CDP-diacylglycerol--glycerol-3-phosphate 3-phosphatidyltransferase synthesizes phosphatidylglycerophosphate (PGP). Sixth, phosphatidylglycerophosphatase and protein-tyrosine phosphatase dephosphorylates PGP to form phosphatidylglycerol (PG). Last, cardiolipin synthase catalyzes the synthesis of cardiolipin by transferring a phosphatidyl group from a second CDP-diacylglycerol to PG. It requires a divalent metal cation cofactor.

Proteins:
Glycerol-3-phosphate dehydrogenase [NAD(+)], cytoplasmic (GPD1, P21695); 1-Acyl-sn-glycerol-3-phosphate acyltransferase epsilon (AGPAT5, Q9NUQ2); Phosphatidate cytidylyltransferase 2 (CDS2, O95674); CDP-diacylglycerol--glycerol-3-phosphate 3-phosphatidyltransferase, mitochondrial (PGS1, Q32NB8); Phosphatidylglycerophosphatase and protein-tyrosine phosphatase 1 (PTPMT1, Q8WUK0); Cardiolipin synthase (CRLS1, Q9UJA2); Glycerol-3-phosphate acyltransferase

Genes in the diagram:
GPAM

Metabolites:
Coenzyme A; Cytidine monophosphate; Cytidine triphosphate; Dihydroxyacetone phosphate; Glycerol 3-phosphate; Hydrogen Ion; Linoleoyl-CoA; LysoPA(18:4(6Z,9Z,12Z,15Z)/0:0); NAD; NADH; PA(18:4(6Z,9Z,12Z,15Z)/18:2(9Z,12Z)); PG(16:0/16:0); Phosphate; Pyrophosphate; Stearidonoyl-CoA; Water

Reactions among these elements:
1. Dihydroxyacetone phosphate + NADH => Glycerol 3-phosphate + NAD; enzyme: Glycerol-3-phosphate dehydrogenase [NAD(+)], cytoplasmic (GPD1)
2. Stearidonoyl-CoA + Glycerol 3-phosphate => Coenzyme A + LysoPA(18:4(6Z,9Z,12Z,15Z)/0:0); enzyme: Glycerol-3-phosphate acyltransferase (GPAM)

References:
PMID 16678169, PMID 21173190, PMID 22409430, PMID 18238778, PMID 16460752, PMID 24549054, PMID 7772607, PMID 14702039, PMID 17974005